One subsystem of Pseudomonas_E_iridis_S37_bc32_testmultiplegenomes (TheMEMOLab/SalmonMicrobialGenomeAtlas_SMGA), a genome-scale metabolic model of an organism or community that the file does not name: 16 reactions and 13 genes.

1. ATP:2-deoxy-5-hydroxymethylcytidine-5-diphosphate phosphotransferase
   2-Deoxy-5-hydroxymethylcytidine-5-diphosphate + ATP <-> 2-Deoxy-5-hydroxymethylcytidine-5-triphosphate + ADP  (cytosol)
   Genes: Pseudomonas_E_iridis_S37_bc32__testmultiplegenomes.RAST.CDS.329

2. Cytosine Deaminase, EC 3.5.4.1
   cytosine + H2O + H+ -> Ammonium + uracil  (cytosol)
   Genes: Pseudomonas_E_iridis_S37_bc32__testmultiplegenomes.RAST.CDS.1224

3. Dihydropyrimidinase (5, 6-Dihydrouracil), EC 3.5.2.2
   5,6-dihydrouracil + H2O -> N-carbamoyl-beta-alaninate + H+  (cytosol)
   Genes: Pseudomonas_E_iridis_S37_bc32__testmultiplegenomes.RAST.CDS.2594

4. B-Ureidopropionase, EC 3.5.1.6
   N-carbamoyl-beta-alaninate + H2O + 2 H+ -> beta-alanine + CO2 + Ammonium  (cytosol)
   Genes: Pseudomonas_E_iridis_S37_bc32__testmultiplegenomes.RAST.CDS.2592

5. Dihydropyrimidinase (Dihydrothymine), EC 3.5.2.2
   5,6-dihydrothymine + H2O -> 3-Ureidoisobutyrate + H+  (cytosol)
   Genes: Pseudomonas_E_iridis_S37_bc32__testmultiplegenomes.RAST.CDS.2594

6. Beta-Ureidopropionase (D-3-Amino-Isobutanoate Forming)
   3-Ureidoisobutyrate + H2O + 2 H+ -> D-3-Amino-isobutanoate + CO2 + Ammonium  (cytosol)
   Genes: Pseudomonas_E_iridis_S37_bc32__testmultiplegenomes.RAST.CDS.2592

7. DUTP Diphosphatase, EC 3.6.1.-, 3.6.1.23, 3.6.1.9
   dUTP + H2O -> dUMP + H+ + Diphosphate  (cytosol)
   Genes: Pseudomonas_E_iridis_S37_bc32__testmultiplegenomes.RAST.CDS.5141

8. 5-Nucleotidase (dUMP), EC 3.1.3.5, 3.1.3.89
   dUMP + H2O -> Deoxyuridine + phosphate  (cytosol)
   Genes: Pseudomonas_E_iridis_S37_bc32__testmultiplegenomes.RAST.CDS.3776 or Pseudomonas_E_iridis_S37_bc32__testmultiplegenomes.RAST.CDS.3776 or Pseudomonas_E_iridis_S37_bc32__testmultiplegenomes.RAST.CDS.968 or (Pseudomonas_E_iridis_S37_bc32__testmultiplegenomes.RAST.CDS.3776 or Pseudomonas_E_iridis_S37_bc32__testmultiplegenomes.RAST.CDS.5266 or Pseudomonas_E_iridis_S37_bc32__testmultiplegenomes.RAST.CDS.1650)

9. 5-Methylcytosine aminohydrolase
   5-Methylcytosine + H2O + H+ -> Ammonium + Thymine  (cytosol)
   Genes: Pseudomonas_E_iridis_S37_bc32__testmultiplegenomes.RAST.CDS.1224

10. Thymidine Phosphorylase, EC 2.4.2.2, 2.4.2.4
   phosphate + Thymidine <-> 2-Deoxy-D-ribose 1-phosphate + Thymine  (cytosol)
   Genes: Pseudomonas_E_iridis_S37_bc32__testmultiplegenomes.RAST.CDS.4137

11. 5-Nucleotidase (dCMP), EC 3.1.3.5, 3.1.3.89
   dCMP + H2O -> Deoxycytidine + phosphate  (cytosol)
   Genes: Pseudomonas_E_iridis_S37_bc32__testmultiplegenomes.RAST.CDS.3776 or Pseudomonas_E_iridis_S37_bc32__testmultiplegenomes.RAST.CDS.968 or (Pseudomonas_E_iridis_S37_bc32__testmultiplegenomes.RAST.CDS.1650 or Pseudomonas_E_iridis_S37_bc32__testmultiplegenomes.RAST.CDS.5266 or Pseudomonas_E_iridis_S37_bc32__testmultiplegenomes.RAST.CDS.3776)

12. 5-Nucleotidase (CMP), EC 3.1.3.5, 3.1.3.91
   CMP + H2O -> Cytidine + phosphate  (cytosol)
   Genes: (Pseudomonas_E_iridis_S37_bc32__testmultiplegenomes.RAST.CDS.3776 or Pseudomonas_E_iridis_S37_bc32__testmultiplegenomes.RAST.CDS.5266 or Pseudomonas_E_iridis_S37_bc32__testmultiplegenomes.RAST.CDS.1650) or Pseudomonas_E_iridis_S37_bc32__testmultiplegenomes.RAST.CDS.968 or Pseudomonas_E_iridis_S37_bc32__testmultiplegenomes.RAST.CDS.3776

13. 5-Nucleotidase (dTMP), EC 3.1.3.35, 3.1.3.5, 3.1.3.89
   dTMP + H2O -> phosphate + Thymidine  (cytosol)
   Genes: (Pseudomonas_E_iridis_S37_bc32__testmultiplegenomes.RAST.CDS.5266 or Pseudomonas_E_iridis_S37_bc32__testmultiplegenomes.RAST.CDS.1650 or Pseudomonas_E_iridis_S37_bc32__testmultiplegenomes.RAST.CDS.3776) or Pseudomonas_E_iridis_S37_bc32__testmultiplegenomes.RAST.CDS.968 or Pseudomonas_E_iridis_S37_bc32__testmultiplegenomes.RAST.CDS.3776

14. P1,P4-Bis(5-nucleosyl)-tetraphosphate nucleotidohydrolase
   H2O + P1,P4-Bis(5-uridyl) tetraphosphate; UppppU <-> 2 H+ + UMP + UTP  (cytosol)
   Genes: Pseudomonas_E_iridis_S37_bc32__testmultiplegenomes.RAST.CDS.5617

15. 5-Nucleotidase (UMP), EC 3.1.3.5
   H2O + UMP -> phosphate + Uridine  (cytosol)
   Genes: (Pseudomonas_E_iridis_S37_bc32__testmultiplegenomes.RAST.CDS.3776 or Pseudomonas_E_iridis_S37_bc32__testmultiplegenomes.RAST.CDS.5266 or Pseudomonas_E_iridis_S37_bc32__testmultiplegenomes.RAST.CDS.1650) or Pseudomonas_E_iridis_S37_bc32__testmultiplegenomes.RAST.CDS.968 or Pseudomonas_E_iridis_S37_bc32__testmultiplegenomes.RAST.CDS.3776

16. 5, 6-Dihydrouracil:NAD+ Oxidoreductase
   5,6-dihydrouracil + NAD+ -> H+ + NADH + uracil  (cytosol)
   Genes: Pseudomonas_E_iridis_S37_bc32__testmultiplegenomes.RAST.CDS.2596 or Pseudomonas_E_iridis_S37_bc32__testmultiplegenomes.RAST.CDS.2595

Subsystem: Pyrimidine catabolism